CMP phosphorylation in an organism or community that the file does not name
Subsystem of BL (cumbof/muODE), a genome-scale metabolic model of an organism or community that the file does not name. It holds 15 reactions and 1 gene.

reaction | equation | compartment | EC | gene rule | PMID
ATP:2'-deoxy-5-hydroxymethylcytidine-5'-diphosphate phosphotransferase | ATP + 2'-Deoxy-5-hydroxymethylcytidine-5'-diphosphate <=> ADP + 2'-Deoxy-5-hydroxymethylcytidine-5'-triphosphate | cytosol | 2.7.4.6 | - | -
ATP:UDP phosphotransferase | ATP + UDP <=> ADP + UTP | cytosol | 2.7.4.6 | - | -
ATP:UMP phosphotransferase | H+ + ATP + UMP <=> ADP + UDP | cytosol | 2.7.4.22, 2.7.4.14 | CP001095_1_1058 | -
ATP:GDP phosphotransferase | ATP + GDP <=> ADP + GTP | cytosol | 2.7.4.6 | - | -
ATP:nucleoside-diphosphate phosphotransferase | ATP + NDP <=> ADP + NTP | cytosol | 2.7.4.6 | - | -
ATP:CMP phosphotransferase | H+ + ATP + CMP => ADP + CDP | cytosol | 2.7.4.22, 2.7.4.14 | CP001095_1_1058 | -
ATP:CDP phosphotransferase | ATP + CDP <=> ADP + CTP | cytosol | 2.7.4.6 | - | -
ATP:IDP phosphotransferase | ATP + IDP <=> ADP + ITP | cytosol | 2.7.4.6 | - | -
ATP:dADP phosphotransferase | ATP + dADP <=> ADP + dATP | cytosol | 2.7.4.6 | - | -
ATP:dCMP phosphotransferase | H+ + ATP + dCMP <=> ADP + dCDP | cytosol | 2.7.4.22, 2.7.4.14 | CP001095_1_1058 | -
ATP:dCDP phosphotransferase | ATP + dCDP <=> ADP + dCTP | cytosol | 2.7.4.6 | - | -
ATP:dGDP phosphotransferase | ATP + dGDP <=> ADP + dGTP | cytosol | 2.7.4.6 | - | -
ATP:dTDP phosphotransferase | ATP + dTDP <=> ADP + TTP | cytosol | 2.7.4.6 | - | -
ATP:dUDP phosphotransferase | ATP + dUDP <=> ADP + dUTP | cytosol | 2.7.4.6 | - | -
ATP:dIDP phosphotransferase | ATP + dIDP <=> ADP + dITP | cytosol | 2.7.4.6 | - | -